ethylbenzene degradation (anaerobic) in an organism or community that the file does not name
Subsystem of filtered-Reactions.tbl (DriesClose/Validation-PaRMMoSaHN), a genome-scale metabolic model of an organism or community that the file does not name. It holds 19 reactions and 2 genes.

reaction | equation | compartment | EC | gene rule | PMID
rxn00598_c0: Succinyl-CoA:acetyl-CoA C-acyltransferase | CoA + 3-Oxoadipyl-CoA -> Acetyl-CoA + Succinyl-CoA | cytosol | 2.3.1.9, 2.3.1.16 | HFBJIN_02335 or HFBJIN_18645 | -
rxn00676_c0: acetyl-CoA:propanoyl-CoA 2-C-acetyltransferase | Acetyl-CoA + Propionyl-CoA <-> CoA + 2-Methylacetoacetyl-CoA | cytosol | 2.3.1.9, 2.3.1.16 | HFBJIN_02335 or HFBJIN_18645 | -
rxn00874_c0: butanoyl-CoA:acetyl-CoA C-butanoyltransferase | Acetyl-CoA + Butyryl-CoA <-> CoA + 3-Oxohexanoyl-CoA | cytosol | 2.3.1.9, 2.3.1.16 | HFBJIN_02335 or HFBJIN_18645 | -
rxn02680_c0: Octanoyl-CoA:acetyl-CoA C-acyltransferase | Acetyl-CoA + Octanoyl-CoA <-> CoA + 3-Oxodecanoyl-CoA | cytosol | 2.3.1.9, 2.3.1.16 | HFBJIN_02335 or HFBJIN_18645 | -
rxn02804_c0: myristoyl-CoA:acetylCoA C-myristoyltransferase | Acetyl-CoA + Myristoyl-CoA <-> CoA + 3-Oxopalmitoyl-CoA | cytosol | 2.3.1.9, 2.3.1.16 | HFBJIN_02335 or HFBJIN_18645 | -
rxn03243_c0: Decanoyl-CoA:acetyl-CoA C-acyltransferase | Acetyl-CoA + Decanoyl-CoA <-> CoA + 3-Oxododecanoyl-CoA | cytosol | 2.3.1.9, 2.3.1.16 | HFBJIN_02335 or HFBJIN_18645 | -
rxn03248_c0: Hexanoyl-CoA:acetyl-CoA C-acyltransferase | Acetyl-CoA + Hexanoyl-CoA <-> CoA + 3-Oxooctanoyl-CoA | cytosol | 2.3.1.9, 2.3.1.16 | HFBJIN_02335 or HFBJIN_18645 | -
rxn03796_c0: rxn03796 | CoA + Benzoyl acetyl-CoA <-> H+ + Acetyl-CoA + Benzoyl-CoA | cytosol | 2.3.1.9, 2.3.1.16 | HFBJIN_02335 or HFBJIN_18645 | -
rxn05831_c0: Acyl-CoA:acetyl-CoA C-acyltransferase | Acetyl-CoA + Acyl-CoA <-> CoA + 3-Oxoacyl-CoA | cytosol | 2.3.1.9, 2.3.1.16 | HFBJIN_02335 or HFBJIN_18645 | -
rxn06510_c0: Lauroyl-CoA:acetyl-CoA C-acyltransferase | Acetyl-CoA + Lauroyl-CoA <-> CoA + 3-Oxotetradecanoyl-CoA | cytosol | 2.3.1.9, 2.3.1.16 | HFBJIN_02335 or HFBJIN_18645 | -
rxn07681_c0: rxn07681 | Acetyl-CoA + OPC6-CoA <-> CoA + 3-Oxo-OPC8-CoA | cytosol | 2.3.1.9, 2.3.1.16 | HFBJIN_02335 or HFBJIN_18645 | -
rxn07685_c0: rxn07685 | Acetyl-CoA + OPC4-CoA <-> CoA + 3-Oxo-OPC6-CoA | cytosol | 2.3.1.9, 2.3.1.16 | HFBJIN_02335 or HFBJIN_18645 | -
rxn07689_c0: rxn07689 | Acetyl-CoA + (+)-7-Isojasmonic acid CoA <-> CoA + 3-Oxo-OPC4-CoA | cytosol | 2.3.1.9, 2.3.1.16 | HFBJIN_02335 or HFBJIN_18645 | -
rxn07727_c0: rxn07727 | Acetyl-CoA + (4Z,7Z,10Z,13Z,16Z,19Z)-Docosahexaenoyl-CoA <-> CoA + (6Z,9Z,12Z,15Z,18Z,21Z)-3-Oxotetracosahexa-6,9,12,15,18,21-enoyl-CoA | cytosol | 2.3.1.9, 2.3.1.16 | HFBJIN_02335 or HFBJIN_18645 | -
rxn07743_c0: rxn07743 | Acetyl-CoA + (4Z,7Z,10Z,13Z,16Z)-Docosapentaenoyl-CoA <-> CoA + (6Z,9Z,12Z,15Z,18Z)-3-Oxotetracosapenta-6,9,12,15,18-enoyl-CoA | cytosol | 2.3.1.9, 2.3.1.16 | HFBJIN_02335 or HFBJIN_18645 | -
rxn07880_c0: 7-methyl-3-oxo-6-octenoyl-CoA:acetyl-CoA C-acyltransferase | CoA + 7-Methyl-3-oxo-6-octenoyl-CoA <-> Acetyl-CoA + 5-Methylhex-4-enoyl-CoA | cytosol | 2.3.1.9, 2.3.1.16 | HFBJIN_02335 or HFBJIN_18645 | -
rxn07884_c0: 3-methylcrotonyl-CoA:acetyl-CoA C-acyltransferase | CoA + 5-Methyl-3-oxo-4-hexenoyl-CoA <-> H+ + Acetyl-CoA + Dimethylacryloyl-CoA | cytosol | 2.3.1.9, 2.3.1.16 | HFBJIN_02335 or HFBJIN_18645 | -
rxn03288_c0: acetyl-CoA C-acyltransferase, putative / 3-ketoacyl-CoA thiolase, putative | CoA + 3alpha,7alpha-Dihydroxy-5beta-24-oxocholestanoyl-CoA -> Propionyl-CoA + Chenodeoxyglycocholoyl-CoA | cytosol | 2.3.1.9, 2.3.1.16 | HFBJIN_02335 or HFBJIN_18645 | -
rxn08767_c0: 3-ketoacyl-CoA thiolase | CoA + 3-Oxostearoyl-CoA -> H+ + Acetyl-CoA + Palmitoyl-CoA | cytosol | 2.3.1.9, 2.3.1.16 | HFBJIN_02335 or HFBJIN_18645 | -